Pathway: Nucleotide metabolism - Paulownia witches'-broom phytoplasma
KEGG pathway pwp01232
Organism: Paulownia witches'-broom phytoplasma (Prokaryotes > Bacteria > Mycoplasmatota > Phytoplasma)
Derived from the reference map by orthology, which does not show that the pathway is active here.
Class: Pathway map

## Deoxyribonucleotide biosynthesis, ADP/GDP/CDP/UDP => dATP/dGTP/dCTP/dUTP (module M00053, partly present)
Step 1: ADP => dADP. dADP + Thioredoxin disulfide + H2O <=> Thioredoxin + ADP (R02017, EC 1.17.4.1). Catalysed by ribonucleoside-diphosphate reductase alpha chain: nrdE (HGD80_03080); ribonucleoside-diphosphate reductase beta chain: nrdF (HGD80_03075).
Step 2: dADP <=> dATP. Reaction R01137. No gene is listed for this step.
Step 3: New starting compound: GDP => dGDP. dGDP + Thioredoxin disulfide + H2O <=> GDP + Thioredoxin (R02019, EC 1.17.4.1). Catalysed by ribonucleoside-diphosphate reductase alpha chain: nrdE; ribonucleoside-diphosphate reductase beta chain: nrdF.
Step 4: dGDP <=> dGTP. Reaction R01857. No gene is listed for this step.
Step 5: New starting compound: CDP => dCDP. dCDP + Thioredoxin disulfide + H2O <=> Thioredoxin + CDP (R02024, EC 1.17.4.1). Catalysed by ribonucleoside-diphosphate reductase alpha chain: nrdE; ribonucleoside-diphosphate reductase beta chain: nrdF.
Step 6: dCDP <=> dCTP. Reaction R02326. No gene is listed for this step.
Step 7: New starting compound: UDP <=> dUDP. dUDP + Thioredoxin disulfide + H2O <=> Thioredoxin + UDP (R02018, EC 1.17.4.1). Catalysed by ribonucleoside-diphosphate reductase alpha chain: nrdE; ribonucleoside-diphosphate reductase beta chain: nrdF.
Step 8: dUDP <=> dUTP. Reaction R02331. No gene is listed for this step.

## Pyrimidine deoxyribonucleotide biosynthesis, UDP => dTTP (module M00938, partly present)
Step 1: UDP <=> dUDP. Reaction R02018 (nrdE, nrdF), as in step 7 of module M00053.
Step 2: dUDP <=> dUTP. Reaction R02331. No gene is listed for this step.
Step 3: dUTP => dUMP. dUTP + H2O <=> dUMP + Diphosphate (R02100, EC 3.6.1.23). Catalysed by dUTP diphosphatase: dut (HGD80_04370).
Step 4: dUMP => dTMP. dUMP + 5,10-Methylenetetrahydrofolate <=> Dihydrofolate + dTMP (R02101, EC 2.1.1.45). Catalysed by thymidylate synthase: HGD80_00490.
Step 5: dTMP => dTDP. ATP + dTMP <=> ADP + dTDP (R02094, EC 2.7.4.9). Catalysed by dTMP kinase: HGD80_00105, tmk (HGD80_00895), tmk (HGD80_01000), tmk (HGD80_01300), tmk (HGD80_02620), tmk (HGD80_02750), HGD80_02835.
Step 6: dTDP <=> dTTP. Reaction R02093. No gene is listed for this step.

## Pyrimidine ribonucleotide biosynthesis, UMP => UDP/UTP,CDP/CTP (module M00052, partly present)
Step 1: UMP <=> UDP. ATP + UMP <=> ADP + UDP (R00158, EC 2.7.4.22). Catalysed by uridylate kinase: HGD80_04385.
Step 2: UDP <=> UTP. Reaction R00156. No gene is listed for this step.
Step 3: UTP => CTP. ATP + UTP + Ammonia <=> ADP + Orthophosphate + CTP (R00571, EC 6.3.4.2). Catalysed by CTP synthase: HGD80_01735. Alternatively: ATP + UTP + L-Glutamine + H2O <=> ADP + Orthophosphate + CTP + L-Glutamate (R00573, EC 6.3.4.2). Catalysed by CTP synthase: HGD80_01735.
Step 4: CTP <=> CDP. Reaction R00570. No gene is listed for this step.

## Further reactions
AMP <=> ADP. ATP + AMP <=> 2 ADP (R00127, EC 2.7.4.3). Catalysed by adenylate kinase: HGD80_00060.
GMP <=> GDP. ATP + GMP <=> ADP + GDP (R00332, EC 2.7.4.8). Catalysed by guanylate kinase: gmk (HGD80_03655).
dGMP <=> dGDP. ATP + dGMP <=> ADP + dGDP (R02090, EC 2.7.4.8). Catalysed by guanylate kinase: gmk.
Uridine => UMP. ATP + Uridine <=> ADP + UMP (R00964, EC 2.7.1.48). Catalysed by uridine kinase: HGD80_04225.
Uridine => UMP. GTP + Uridine <=> GDP + UMP (R00968, EC 2.7.1.48). Catalysed by uridine kinase: HGD80_04225.
Cytidine => CMP. ATP + Cytidine <=> ADP + CMP (R00513, EC 2.7.1.48). Catalysed by uridine kinase: HGD80_04225.
CMP <=> CDP. ATP + CMP <=> ADP + CDP (R00512, EC 2.7.4.25). Catalysed by CMP/dCMP kinase: HGD80_00170.
Cytidine => CMP. GTP + Cytidine <=> GDP + CMP (R00517, EC 2.7.1.48). Catalysed by uridine kinase: HGD80_04225.
dUMP => dUDP. ATP + dUMP <=> ADP + dUDP (R02098, EC 2.7.4.9). Catalysed by dTMP kinase: HGD80_00105, tmk, HGD80_02835.
Deoxyuridine => dUMP. ATP + Deoxyuridine <=> ADP + dUMP (R02099, EC 2.7.1.21). Catalysed by thymidine kinase: HGD80_03915.
dCMP <=> dCDP. ATP + dCMP <=> ADP + dCDP (R01665, EC 2.7.4.25). Catalysed by CMP/dCMP kinase: HGD80_00170.
Thymidine => dTMP. ATP + Thymidine <=> ADP + dTMP (R01567, EC 2.7.1.21). Catalysed by thymidine kinase: HGD80_03915.
dAMP <=> dADP. ATP + dAMP <=> ADP + dADP (R01547, EC 2.7.4.3). Catalysed by adenylate kinase: HGD80_00060.
